Pathway: Cysteine and methionine metabolism - Mycobacterium tuberculosis EAI5/NITR206
KEGG pathway mtue00270
Organism: Mycobacterium tuberculosis EAI5/NITR206 (Prokaryotes > Bacteria > Actinomycetota > Mycobacterium)
The steps and any description are KEGG's general ones. This genome's genes are matched to them by orthology.
Class: Metabolism > Amino acid metabolism

Cysteine and methionine are sulfur-containing amino acids. Cysteine is synthesized from serine through different pathways in different organism groups. In bacteria and plants, cysteine is converted from serine (via acetylserine) by transfer of hydrogen sulfide. In animals, methionine-derived homocysteine is used as sulfur source and its condensation product with serine (cystathionine) is converted to cysteine. Cysteine is metabolized to pyruvate in multiple routes. Methionine is an essential amino acid, which animals cannot synthesize. In bacteria and plants, methionine is synthesized from aspartate. S-Adenosylmethionine (SAM), synthesized from methionine and ATP, is a methyl group donor in many important transfer reactions including DNA methylation for regulation of gene expression. SAM may also be used to regenerate methionine in the methionine salvage pathway.

Methionine biosynthesis, aspartate => homoserine => methionine (module M00017, complete in this genome)
1) L-Aspartate => 4-Phospho-L-aspartate. ATP + L-Aspartate <=> ADP + 4-Phospho-L-aspartate (R00480, EC 2.7.2.4). Catalysed by aspartate kinase: J114_19810.
2) 4-Phospho-L-aspartate => L-Aspartate 4-semialdehyde. L-Aspartate 4-semialdehyde + Orthophosphate + NADP+ <=> 4-Phospho-L-aspartate + NADPH + H+ (R02291, EC 1.2.1.11). Catalysed by aspartate-semialdehyde dehydrogenase: J114_19805.
3) L-Aspartate 4-semialdehyde <=> L-Homoserine. L-Homoserine + NAD+ <=> L-Aspartate 4-semialdehyde + NADH + H+ (R01773, EC 1.1.1.3). Catalysed by homoserine dehydrogenase: J114_06970. Alternatively: L-Homoserine + NADP+ <=> L-Aspartate 4-semialdehyde + NADPH + H+ (R01775, EC 1.1.1.3). Catalysed by homoserine dehydrogenase: J114_06970.
4) L-Homoserine <=> O-Succinyl-L-homoserine. Succinyl-CoA + L-Homoserine <=> CoA + O-Succinyl-L-homoserine (R01777, EC 2.3.1.46). Catalysed by homoserine O-acetyltransferase/O-succinyltransferase: metX (J114_17905).
5) O-Succinyl-L-homoserine => L-Cystathionine. O-Succinyl-L-homoserine + L-Cysteine <=> L-Cystathionine + Succinate (R03260, EC 2.5.1.48). Catalysed by cystathionine gamma-synthase: J114_05825.
6) From the product of step 3: L-Homoserine => O-Phospho-L-homoserine. ATP + L-Homoserine <=> ADP + O-Phospho-L-homoserine (R01771, EC 2.7.1.39). Catalysed by homoserine kinase: J114_06985.
7) O-Phospho-L-homoserine => L-Cystathionine. Reaction R13363. No gene is listed for this step.
8) L-Cystathionine => L-Homocysteine. L-Cystathionine + H2O <=> L-Homocysteine + Ammonia + Pyruvate (R01286, EC 4.4.1.13). Catalysed by cysteine-S-conjugate beta-lyase: J114_12270, J114_00420.
9) L-Homocysteine => L-Methionine. 5-Methyltetrahydrofolate + L-Homocysteine <=> Tetrahydrofolate + L-Methionine (R00946, EC 2.1.1.13). Catalysed by 5-methyltetrahydrofolate--homocysteine methyltransferase: J114_11380. Alternatively: 5-Methyltetrahydropteroyltri-L-glutamate + L-Homocysteine <=> Tetrahydropteroyltri-L-glutamate + L-Methionine (R04405, EC 2.1.1.14). Catalysed by 5-methyltetrahydropteroyltriglutamate--homocysteine methyltransferase: J114_06110.

Cysteine biosynthesis, serine => cysteine (module M00021, complete in this genome)
1) L-Serine <=> O-Acetyl-L-serine. L-Serine + Acetyl-CoA <=> O-Acetyl-L-serine + CoA (R00586, EC 2.3.1.30). Catalysed by serine O-acetyltransferase: J114_12515.
2) O-Acetyl-L-serine + Hydrogen sulfide => L-Cysteine. O-Acetyl-L-serine + Hydrogen sulfide <=> L-Cysteine + Acetate (R00897, EC 2.5.1.47). Catalysed by cysteine synthase: J114_19680, J114_12510.

Methionine degradation (module M00035, partly present)
1) L-Methionine => S-Adenosyl-L-methionine. Orthophosphate + Diphosphate + S-Adenosyl-L-methionine <=> ATP + L-Methionine + H2O (R00177, EC 2.5.1.6). Catalysed by S-adenosylmethionine synthetase: J114_07470.
2) S-Adenosyl-L-methionine => S-Adenosyl-L-homocysteine. Reaction R04858. No gene is listed for this step.
3) S-Adenosyl-L-homocysteine => L-Homocysteine. S-Adenosyl-L-homocysteine + H2O <=> Adenosine + L-Homocysteine (R00192, EC 3.13.2.1). Catalysed by adenosylhomocysteinase: J114_17415.
4) L-Serine + L-Homocysteine => L-Cystathionine. L-Serine + L-Homocysteine <=> L-Cystathionine + H2O (R01290, EC 4.2.1.22). Catalysed by cystathionine beta-synthase: J114_05815.

Further reactions
  S-Adenosylmethioninamine => 5'-Methylthioadenosine. S-Adenosylmethioninamine + Putrescine <=> 5'-Methylthioadenosine + Spermidine (R01920, EC 2.5.1.16). Catalysed by spermidine synthase: J114_13910.
  5'-Methylthioadenosine => 5-Methylthio-D-ribose. 5'-Methylthioadenosine + H2O <=> Adenine + 5-Methylthio-D-ribose (R01401, EC 3.2.2.9). Catalysed by adenosylhomocysteine nucleosidase: J114_00510.
  5'-Methylthioadenosine => S-Methyl-5-thio-D-ribose 1-phosphate. 5'-Methylthioadenosine + Orthophosphate <=> Adenine + S-Methyl-5-thio-D-ribose 1-phosphate (R01402, EC 2.4.2.28). Catalysed by purine-nucleoside/S-methyl-5'-thioadenosine phosphorylase / adenosine deaminase: J114_11525.
  S-Adenosyl-L-homocysteine => S-Ribosyl-L-homocysteine. S-Adenosyl-L-homocysteine + H2O <=> S-Ribosyl-L-homocysteine + Adenine (R00194, EC 3.2.2.9). Catalysed by adenosylhomocysteine nucleosidase: J114_00510.
  Methanethiol => L-Methionine. O-Acetyl-L-homoserine + Methanethiol <=> L-Methionine + Acetate (R00651, EC 2.5.1.49). Catalysed by O-acetylhomoserine (thiol)-lyase: J114_17900.
  L-Homocysteine => L-Methionine. S-Methyl-L-methionine + L-Homocysteine <=> 2 L-Methionine (R11063, EC 2.1.1.10). Catalysed by homocysteine S-methyltransferase: mmuM (J114_13165).
  L-Homoserine => O-Acetyl-L-homoserine. Acetyl-CoA + L-Homoserine <=> CoA + O-Acetyl-L-homoserine (R01776, EC 2.3.1.31). Catalysed by homoserine O-acetyltransferase/O-succinyltransferase: metX.
  O-Acetyl-L-homoserine => L-Homocysteine. O-Acetyl-L-homoserine + Hydrogen sulfide <=> L-Homocysteine + Acetate (R01287, EC 2.5.1.49). Catalysed by O-acetylhomoserine (thiol)-lyase: J114_17900.
  O-Acetyl-L-homoserine => L-Homocysteine. O-Acetyl-L-homoserine + Thiosulfate + Thioredoxin + H+ <=> L-Homocysteine + Sulfite + Thioredoxin disulfide + Acetate (R02026). Catalysed by cystathionine gamma-synthase: J114_05825; O-acetylhomoserine (thiol)-lyase: J114_17900.
  O-Acetyl-L-homoserine => L-Cystathionine. O-Acetyl-L-homoserine + L-Cysteine <=> L-Cystathionine + Acetate (R03217, EC 2.5.1.48). Catalysed by cystathionine gamma-synthase: J114_05825.
  O-Succinyl-L-homoserine => 2-Oxobutanoate. O-Succinyl-L-homoserine + H2O <=> 2-Oxobutanoate + Succinate + Ammonia (R00999, EC 2.5.1.48). Catalysed by cystathionine gamma-synthase: J114_05825.
  2-Oxobutanoate <=> (S)-2-Aminobutanoate. (S)-2-Aminobutanoate + 2-Oxoglutarate <=> 2-Oxobutanoate + L-Glutamate (R10991, EC 2.6.1.42). Catalysed by branched-chain amino acid aminotransferase: J114_11835.
  (S)-2-Aminobutanoate => gamma-L-Glutamyl-L-2-aminobutyrate. ATP + L-Glutamate + (S)-2-Aminobutanoate <=> ADP + Orthophosphate + gamma-L-Glutamyl-L-2-aminobutyrate (R10993, EC 6.3.2.2). Catalysed by glutamate---cysteine ligase: J114_19785.
  O-Succinyl-L-homoserine => L-Homocysteine. O-Succinyl-L-homoserine + Hydrogen sulfide <=> L-Homocysteine + Succinate (R01288, EC 2.5.1.48, 2.5.1.-). Catalysed by cystathionine gamma-synthase: J114_05825; O-succinylhomoserine sulfhydrylase: J114_02085.
  L-Cysteine <=> Pyruvate. L-Cysteine + H2O <=> Hydrogen sulfide + Pyruvate + Ammonia (R00782, EC 4.4.1.13). Catalysed by cysteine-S-conjugate beta-lyase: J114_12270, J114_00420.
  Mercaptopyruvate => Pyruvate. Mercaptopyruvate + Thioredoxin <=> Hydrogen sulfide + Pyruvate + Thioredoxin disulfide (R03105, EC 2.8.1.2). Catalysed by thiosulfate/3-mercaptopyruvate sulfurtransferase: J114_16670, J114_17605, J114_12255, J114_04340.
  L-Cystine => Thiocysteine. L-Cystine + H2O <=> Pyruvate + Ammonia + Thiocysteine (R02408, EC 4.4.1.13). Catalysed by cysteine-S-conjugate beta-lyase: J114_12270, J114_00420.
  L-Serine => Dehydroalanine. L-Serine <=> Dehydroalanine + H2O (R00590, EC 4.3.1.17). Catalysed by L-serine dehydratase: J114_00380.
  O-Phospho-L-serine <=> 3-Phosphonooxypyruvate. O-Phospho-L-serine + 2-Oxoglutarate <=> 3-Phosphonooxypyruvate + L-Glutamate (R04173, EC 2.6.1.52). Catalysed by phosphoserine aminotransferase: J114_04705.
  3-Phosphonooxypyruvate <=> 3-Phospho-D-glycerate. 3-Phospho-D-glycerate + NAD+ <=> 3-Phosphonooxypyruvate + NADH + H+ (R01513, EC 1.1.1.95). Catalysed by D-3-phosphoglycerate dehydrogenase / 2-oxoglutarate reductase: J114_03880, J114_16005.
  O-Phospho-L-serine => L-Cysteine. O-Phospho-L-serine + Hydrogen sulfide <=> L-Cysteine + Orthophosphate (R07274, EC 2.5.1.47). Catalysed by cysteine synthase: J114_19680, J114_12510.
  O-Phospho-L-serine => S-Sulfo-L-cysteine. O-Phospho-L-serine + Thiosulfate <=> S-Sulfo-L-cysteine + Orthophosphate (R12092, EC 2.8.5.1). Catalysed by S-sulfo-L-cysteine synthase (3-phospho-L-serine-dependent): J114_04515.
  (2R)-3-Sulfolactate <=> 3-Sulfopyruvate. (2R)-3-Sulfolactate + NAD+ <=> 3-Sulfopyruvate + NADH + H+ (R07136, EC 1.1.1.37). Catalysed by malate dehydrogenase: J114_06685.

Compounds on the reference map, across all species
S-Adenosyl-L-methionine; S-Adenosyl-L-homocysteine; Pyruvate; L-Alanine; L-Aspartate; Glutathione; Sulfate; L-Serine; L-Methionine; Sulfite; L-Cysteine; 2-Oxobutanoate; L-Homocysteine; 5'-Methylthioadenosine; 3-Phospho-D-glycerate; L-Homoserine; Hydrogen sulfide; Methanethiol; L-Aspartate 4-semialdehyde; L-Cystine; L-Cysteate; 3-Sulfino-L-alanine; D-Cysteine; Mercaptopyruvate; O-Acetyl-L-serine; O-Phospho-L-serine; O-Acetyl-L-homoserine; O-Phospho-L-homoserine; O-Succinyl-L-homoserine; S-Adenosylmethioninamine; 4-Methylthio-2-oxobutanoic acid; 1-Aminocyclopropane-1-carboxylate; L-Homocystine; Thiocysteine; Dehydroalanine; L-Cystathionine; (S)-2-Aminobutanoate; L-Methionine S-oxide; 4-Phospho-L-aspartate; 5-Methylthio-D-ribose; N-Formylmethionine; 3-Phosphonooxypyruvate; S-Inosyl-L-homocysteine; S-Ribosyl-L-homocysteine; S-Methyl-5-thio-D-ribose 1-phosphate; S-Methyl-5-thio-D-ribulose 1-phosphate; Nicotianamine; Aminoacyl-L-methionine; S-Glutathionyl-L-cysteine; 3-Sulfinylpyruvate; 3-Sulfopyruvate; 3-Mercaptolactate; S-Sulfo-L-cysteine; Ethylene; 3-(Methylthio)propanoate; Sulfur dioxide; 1-Deoxy-D-xylulose 5-phosphate; HSO3-; (S)-3-Sulfolactate; (2R)-3-Sulfolactate; 1,2-Dihydroxy-5-(methylthio)pent-1-en-3-one; 2,3-Diketo-5-methylthiopentyl-1-phosphate; 2-Hydroxy-3-keto-5-methylthiopentenyl-1-phosphate; N-Acyl-L-homoserine lactone; 5'-S-Methyl-5'-thioinosine; gamma-L-Glutamyl-L-2-aminobutyrate; Ophthalmate; S-Methyl-1-thio-D-xylulose 5-phosphate

Modules complete in this genome
  Cysteine biosynthesis, serine => cysteine (M00021)
  Methionine biosynthesis, aspartate => homoserine => methionine (M00017)

Related pathways
  Glycolysis / Gluconeogenesis; Alanine, aspartate and glutamate metabolism; Glycine, serine and threonine metabolism; Valine, leucine and isoleucine biosynthesis; Taurine and hypotaurine metabolism; Glutathione metabolism; Pyruvate metabolism; Propanoate metabolism; Pantothenate and CoA biosynthesis; Terpenoid backbone biosynthesis; Sulfur metabolism
